Alanine and Aspartate Metabolism in an organism or community that the file does not name
Subsystem of SRR9220590.asm1 (Gibbons-Lab/2021_microbiome_course_data), a genome-scale metabolic model of an organism or community that the file does not name. It holds 9 reactions and 10 genes.
The model file names no subsystems; reactions are grouped by the subsystem or pathway that their identifiers have in BiGG, VMH, KEGG or MetaCyc, so a group may be only a fragment of its pathway.

1. Alanine racemase, EC 5.1.1.1
   L-Alanine <=> D-Alanine  (cytosol)
   Genes: k141_39_57 or k141_40_10
   Rhea 20249, 20250; KEGG R00401; MetaNetX MNXR95693

2. L-alanine transaminase, EC 2.6.1.2
   2-Oxoglutarate + L-Alanine <=> L-Glutamate + Pyruvate  (cytosol)
   Genes: k141_103_283 or k141_80_112
   Rhea 19453, 19454; KEGG R00258; MetaNetX MNXR95698

3. Aspartate transaminase, EC 2.6.1.1
   2-Oxoglutarate + L-Aspartate <=> L-Glutamate + Oxaloacetate  (cytosol)
   Genes: k141_103_283 or k141_103_69 or k141_80_112
   Rhea 21824, 21825; KEGG R00355; MetaNetX MNXR96079

4. L-asparaginase, EC 3.5.1.1, 3.5.1.38, 3.5.5.4
   L-Asparagine + H2O => L-Aspartate + Ammonium  (periplasm)
   Genes: k141_103_28
   Rhea 21016, 21017; KEGG R00485; MetaNetX MNXR96056

5. L-asparaginase, EC 3.5.1.1, 3.5.1.38, 3.5.5.4
   L-Asparagine + H2O => L-Aspartate + Ammonium  (cytosol)
   Genes: k141_103_28 or k141_39_15
   Rhea 21016, 21017; KEGG R00485; MetaNetX MNXR96056

6. Asparagine synthase (glutamine-hydrolysing), EC 6.3.5.4
   L-Aspartate + ATP + L-Glutamine + H2O => AMP + L-Asparagine + L-Glutamate + H+ + Diphosphate  (cytosol)
   Genes: k141_39_15
   Rhea 12228, 12229; KEGG R00578; MetaNetX MNXR96059

7. Asparagine synthetase, EC 6.3.1.1, 6.3.5.4
   L-Aspartate + ATP + Ammonium => AMP + L-Asparagine + H+ + Diphosphate  (cytosol)
   Genes: k141_39_131
   Rhea 11372, 11373; KEGG R00483; MetaNetX MNXR96060

8. L-aspartate oxidase, EC 1.4.3.16, 1.4.3.2
   L-Aspartate + H2O + O2 => Hydrogen peroxide + Ammonium + Oxaloacetate  (cytosol)
   Genes: k141_42_108
   Rhea 19025, 19026; KEGG R00357; MetaNetX MNXR96088

9. L-aspartase, EC 4.3.1.1
   L-Aspartate => Fumarate + Ammonium  (cytosol)
   Genes: k141_4_52
   Rhea 16601, 16602; KEGG R00490; MetaNetX MNXR96099

Genes: k141_39_57, k141_40_10, k141_103_283, k141_80_112, k141_103_28, k141_39_15, k141_39_131, k141_42_108, k141_4_52, k141_103_69